Sulfur cycle - Necator americanus (New World hookworm)
KEGG pathway nai01320
Organism: Necator americanus (New World hookworm) (Eukaryotes > Animals > other Ecdysozoa > Nematodes)
Derived from the reference map by orthology, which does not show that the pathway is active here.
Class: Pathway map

Reactions:
- Sulfate => Adenylyl sulfate. ATP + Sulfate <=> Diphosphate + Adenylyl sulfate (R00529, EC 2.7.7.4). Catalysed by 3'-phosphoadenosine 5'-phosphosulfate synthase: NECAME_04622.
- Adenylyl sulfate => 3'-Phosphoadenylyl sulfate. ATP + Adenylyl sulfate <=> ADP + 3'-Phosphoadenylyl sulfate (R00509, EC 2.7.1.25). Catalysed by adenylylsulfate kinase: NECAME_04623; 3'-phosphoadenosine 5'-phosphosulfate synthase: NECAME_04622.
- Hydrogen sulfide => L-Cysteine. O-Acetyl-L-serine + Hydrogen sulfide <=> L-Cysteine + Acetate (R00897, EC 2.5.1.47). Catalysed by cysteine synthase: NECAME_10703, NECAME_15666, NECAME_17716.
